One subsystem of C_difficile_630 (cumbof/muODE), a genome-scale metabolic model of an organism or community that the file does not name: 3 reactions and 2 genes.

1. Maltose alpha-D-glucosylmutase, EC 5.4.99.16
   Maltose <=> TRHL  (cytosol)
   Genes: NC_009089_1_3202 or NC_009089_1_481

2. Maltose alpha-D-glucosylmutase, EC 5.4.99.16
   alpha-Maltose <=> TRHL  (cytosol)
   Genes: NC_009089_1_3202 or NC_009089_1_481

3. Maltose alpha-D-glucosylmutase, EC 5.4.99.16
   beta-Maltose <=> TRHL  (cytosol)
   Genes: NC_009089_1_3202 or NC_009089_1_481

Subsystem: trehalose biosynthesis IV